One subsystem of ModelinRefCondition_dna5mtc (SystemsBioinformatics/cbmpy), a genome-scale metabolic model of an organism or community that the file does not name: 12 reactions.
The model file names no subsystems; reactions are grouped by the subsystem or pathway that their identifiers have in BiGG, VMH, KEGG or MetaCyc, so a group may be only a fragment of its pathway.

1. 2-amino-4-hydroxy-6-hydroxymethyldihydropteridine diphosphokinase
   ATP + 2-Amino-4-hydroxy-6-hydroxymethyl-7,8-dihydropteridine -> H+ + AMP + 2-Amino-4-hydroxy-6-hydroxymethyl-7,8-dihydropteridine diphosphate  (cytosol)

2. dihydropteroate synthase, EC 2.5.1.15
   2-Amino-4-hydroxy-6-hydroxymethyl-7,8-dihydropteridine diphosphate + 4-Aminobenzoate -> Diphosphate + Dihydropteroate  (cytosol)

3. aminomethyltransferase
   H+ + 5-Formyltetrahydrofolate <-> H2O + 5,10-Methenyltetrahydrofolate  (cytosol)

4. methenyltetrahydrofolate cyclohydrolase, EC 1.5.1.15, 3.5.4.9
   H2O + 5,10-Methenyltetrahydrofolate <-> H+ + 10-Formyltetrahydrofolate  (cytosol)

5. formyltetrahydrofolate deformylase, EC 3.5.1.10
   H2O + 10-Formyltetrahydrofolate -> H+ + 5,6,7,8-Tetrahydrofolate + Formate  (cytosol)

6. formate-tetrahydrofolate ligase, EC 6.3.4.3
   ATP + 5,6,7,8-Tetrahydrofolate + Formate -> ADP + Phosphate + 10-Formyltetrahydrofolate  (cytosol)

7. Glycine Cleavage System, EC 1.4.4.2, 1.8.1.4, 2.1.2.10
   NAD+ + 5,6,7,8-Tetrahydrofolate + Glycine -> NADH + CO2 + Ammonium + 5,10-Methylenetetrahydrofolate  (cytosol)

8. 5,10-methylenetetrahydrofolate reductase (NADH), EC 1.5.1.20
   2 H+ + NADH + 5,10-Methylenetetrahydrofolate -> NAD+ + 5-Methyltetrahydrofolate  (cytosol)

9. methylenetetrahydrofolate dehydrogenase (NADP), EC 1.5.1.5
   NADP+ + 5,10-Methylenetetrahydrofolate -> NADPH + 5,10-Methenyltetrahydrofolate  (cytosol)

10. methylenetetrahydrofolate dehydrogenase (NAD), EC 1.5.1.15
   NAD+ + 5,10-Methylenetetrahydrofolate -> NADH + 5,10-Methenyltetrahydrofolate  (cytosol)

11. Tetrahydrofolate_L-glutamate gamma-ligase (ADP-forming), EC 6.3.2.17
   ATP + L-Glutamate + 5,6,7,8-Tetrahydrofolate <-> ADP + H+ + Phosphate + Tetrahydrofolyl-[Glu](2)  (cytosol)

12. Glycolaldehyde dehydrogenase, EC 1.2.1.21
   NAD+ + H2O + Glycolaldehyde -> 2 H+ + NADH + Glycolate  (cytosol)

Subsystem: Folate Metabolism